119857.297 (emmamglass/PATHGENN): Taurine and hypotaurine metabolism
Organism: Francisella tularensis subsp. holarctica
5 reactions and 6 genes.
The model file names no subsystems; reactions are grouped by the subsystem or pathway that their identifiers have in BiGG, VMH, KEGG or MetaCyc, so a group may be only a fragment of its pathway.
Identifiers like ftl:FTL_1863 are KEGG genes, often of other species, which seem to stand in for this genome's matching genes.

reaction | equation | compartment | EC | gene rule | PMID
3-Sulfino-L-alanine carboxy-lyase | 3-Sulfinoalanine + H+ => Hypotaurine + CO2 | cytosol | 4.1.1.15, 4.1.1.29 | ftu:FTT_1722c or ftl:FTL_1863 | -
3-Sulfo-L-Alanine Carboxy-Lyase (Taurine-Forming) | L-Cysteate + H+ => CO2 + Taurine | cytosol | 4.1.1.-, 4.1.1.15, 4.1.1.29 | ftu:FTT_1722c or ftl:FTL_1863 | -
(5-L-Glutamyl)-Peptide:Taurine 5-Glutamyltransferase | (5-L-Glutamyl)-peptide + Taurine <=> 5-Glutamyl-taurine + Peptide | cytosol | 2.3.2.2 | fth:FTH_0767 | -
Acetate Kinase (Ec:2.7.2.1) | ATP + Acetate <=> Acetylphosphate + ADP | cytosol | 2.7.2.1, 2.7.2.15 | ftl:FTL_0015 or achr:C2U31_11105 | -
Acetyl-Coa:Phosphate Acetyltransferase | Phosphate + Acetyl-CoA <=> CoA + Acetylphosphate | cytosol | 2.3.1.8 | fth:FTH_0016 | -

Genes: ftu:FTT_1722c, ftl:FTL_1863, fth:FTH_0767, ftl:FTL_0015, achr:C2U31_11105, fth:FTH_0016